# Aminobenzoate degradation - Rhodococcus sp. DN22
KEGG pathway rhoo00627
Organism: Rhodococcus sp. DN22 (Prokaryotes > Bacteria > Actinomycetota > Rhodococcus)
The steps and any description are KEGG's general ones. This genome's genes are matched to them by orthology.
Only part of this genome's gene assignments is listed here.
Class: Metabolism > Xenobiotics biodegradation and metabolism

Reactions:
Crotonoyl-CoA => (S)-3-Hydroxybutanoyl-CoA. (S)-3-Hydroxybutanoyl-CoA <=> Crotonoyl-CoA + H2O (R03026, EC 4.2.1.17). Catalysed by enoyl-CoA hydratase: RA302_11470, RA302_19120.
Benzonitrile => Benzamide. Benzonitrile + H2O <=> Benzamide (R05596, EC 4.2.1.84). Catalysed by nitrile hydratase subunit alpha: nthA (RA302_29580); nitrile hydratase subunit beta: nthB (RA302_29585).
Benzamide => Benzoate. Benzamide + H2O <=> Benzoate + Ammonia (R05590, EC 3.5.1.4). Catalysed by amidase: RA302_29575.
